Aminobenzoate degradation - Synechococcus sp. KORDI-100
KEGG pathway synk00627
Organism: Synechococcus sp. KORDI-100 (Prokaryotes > Bacteria > Cyanobacteriota > Synechococcus)
The steps and any description are KEGG's general ones. This genome's genes are matched to them by orthology.
Only part of this genome's gene assignments is listed here.
Class: Metabolism > Xenobiotics biodegradation and metabolism

[Reactions]
- Benzoyl phosphate => Benzoate. Benzoyl phosphate + H2O <=> Benzoate + Orthophosphate (R01421, EC 3.6.1.7). Catalysed by acylphosphatase: KR100_05950.
- Phenol => 4-Hydroxybenzoate. 4-Hydroxybenzoate <=> Phenol + CO2 (R01238, EC 4.1.1.61). Catalysed by flavin prenyltransferase: KR100_08490.
- Benzonitrile => Benzoate. Benzonitrile + 2 H2O <=> Benzoate + Ammonia (R05591, EC 3.5.5.1). Catalysed by nitrilase: KR100_10485.
